One subsystem of SRR9220414.asm1 (Gibbons-Lab/2021_microbiome_course_data), a genome-scale metabolic model of an organism or community that the file does not name: 7 reactions and 13 genes.
The model file names no subsystems; reactions are grouped by the subsystem or pathway that their identifiers have in BiGG, VMH, KEGG or MetaCyc, so a group may be only a fragment of its pathway.

1. UDP N acetylglucosamine diphosphorylase, EC 2.7.7.23
   N-Acetyl-D-glucosamine 1-phosphate + H+ + UTP <-> Diphosphate + UDP-N-acetyl-D-galactosamine  (cytosol)
   Genes: k141_39_11

2. Glutamine synthetase, EC 6.3.1.2
   ATP + L-Glutamate + Ammonium -> ADP + L-Glutamine + H+ + Phosphate  (cytosol)
   Genes: k141_41_11 or k141_68_83

3. Glutaminase, EC 1.4.1.13, 1.4.7.1, 3.5.1.2, 3.5.1.38, 4.3.3.6, 6.3.4.2, 6.3.5.2, 6.3.5.4, 6.3.5.5
   L-Glutamine + H2O -> L-Glutamate + Ammonium  (cytosol)
   Genes: k141_47_35 or k141_47_36 or k141_53_4 or k141_59_22 or (k141_68_151 and k141_68_152)

4. Glutamate dehydrogenase  NAD, EC 1.4.1.2, 1.4.1.3, 1.4.1.4
   L-Glutamate + H2O + NAD+ <-> 2-Oxoglutarate + H+ + NADH + Ammonium  (cytosol)
   Genes: k141_70_19

5. Glutamate dehydrogenase (NADP), EC 1.4.1.13, 1.4.1.3, 1.4.1.4
   L-Glutamate + H2O + NADP+ <-> 2-Oxoglutarate + H+ + NADPH + Ammonium  (cytosol)
   Genes: k141_70_19 or (k141_59_23 and k141_63_14)

6. Glutamate synthase  NADH2, EC 1.4.1.14
   2-Oxoglutarate + L-Glutamine + H+ + NADH -> 2 L-Glutamate + NAD+  (cytosol)
   Genes: k141_52_47 or k141_59_22 or k141_59_23 or (k141_59_22 and k141_59_23)

7. Glutamate synthase (NADPH), EC 1.4.1.13
   2-Oxoglutarate + L-Glutamine + H+ + NADPH -> 2 L-Glutamate + NADP+  (cytosol)
   Genes: k141_52_47 or k141_59_22 or k141_59_23 or (k141_59_22 and k141_59_23) or (k141_59_23 and k141_63_14)

Subsystem: Glutamate metabolism